One subsystem of AGORA 1.03 Lactobacillus reuteri CF48-3A, a genome-scale metabolic model of Lactobacillus reuteri CF48-3A: 13 reactions and 6 genes.

reaction | equation | compartment | EC | gene rule | PMID
Cytosine Deaminase | cytosine + H2O + H+ => Ammonium + uracil | cytosol | 3.5.4.1 | 525341.3.peg.1041 | -
Dihydrouracil Dehydrogenase (NADP) | 5,6-dihydrouracil + NADP+ <=> H+ + NADPH + uracil | cytosol | 1.3.1.2 | 525341.3.peg.747 | -
Pyrimidine-Nucleoside Phosphorylase (Uracil) | phosphate + Uridine <=> alpha-D-Ribose 1-phosphate + uracil | cytosol | 2.4.2.2, 2.4.2.3 | 525341.3.peg.313 | -
pyrimidine nucleoside phosphorylase cytosine | cytosine + alpha-D-Ribose 1-phosphate <=> Cytidine + phosphate | cytosol | - | 525341.3.peg.313 | -
DCMP Deaminase | dCMP + H2O + H+ <=> dUMP + Ammonium | cytosol | 3.5.4.12 | 525341.3.peg.1016 | -
5-Nucleotidase (dUMP) | dUMP + H2O => Deoxyuridine + phosphate | cytosol | 3.1.3.5, 3.1.3.89 | 525341.3.peg.1761 | -
Dihydrothymin Dehydrogenase (NADP) | 5,6-dihydrothymine + NADP+ <=> H+ + NADPH + Thymine | cytosol | 1.3.1.2 | 525341.3.peg.747 | -
DUTP Diphosphatase | dUTP + H2O => dUMP + H+ + Diphosphate | cytosol | 3.6.1.-, 3.6.1.23, 3.6.1.9 | 525341.3.peg.426 | -
5-Methylcytosine aminohydrolase | 5-Methylcytosine + H2O + H+ => Ammonium + Thymine | cytosol | - | 525341.3.peg.1041 | -
5-Nucleotidase (UMP) | H2O + UMP => phosphate + Uridine | cytosol | 3.1.3.5 | 525341.3.peg.1761 | -
5-Nucleotidase (dCMP) | dCMP + H2O => Deoxycytidine + phosphate | cytosol | 3.1.3.5, 3.1.3.89 | 525341.3.peg.1761 | -
5-Nucleotidase (CMP) | CMP + H2O => Cytidine + phosphate | cytosol | 3.1.3.5, 3.1.3.91 | 525341.3.peg.1761 | -
5-Nucleotidase (dTMP) | dTMP + H2O => phosphate + Thymidine | cytosol | 3.1.3.35, 3.1.3.5, 3.1.3.89 | 525341.3.peg.1761 | -

Subsystem: Pyrimidine catabolism